One subsystem of iJO1366b (sDiegoMart/coralme), a genome-scale metabolic model of Escherichia coli str. K-12 substr. MG1655: 14 reactions and 21 genes.

1. fumarate reductase, EC 1.3.99.1
   Fumarate + 2-Demethylmenaquinol 8 → Succinate + 2-Demethylmenaquinone 8  (cytosol)
   Genes: frdA and frdC and frdB and frdD

2. succinyl-CoA synthetase (ADP-forming), EC 6.2.1.5
   ATP + Succinate + CoA ⇌ Succinyl-CoA + ADP + Phosphate  (cytosol)
   Genes: sucC and sucD

3. fumarase, EC 4.2.1.2
   H2O + Fumarate ⇌ L-Malate  (cytosol)
   Genes: fumA or fumB or fumC

4. malate dehydrogenase, EC 1.1.1.299, 1.1.1.37
   L-Malate + NAD+ ⇌ Oxaloacetate + NADH + H+  (cytosol)
   Genes: mdh

5. citrate synthase, EC 2.3.3.1, 2.3.3.16, 2.3.3.3
   H2O + Acetyl-CoA + Oxaloacetate → Citrate + CoA + H+  (cytosol)
   Genes: gltA

6. aconitase (half-reaction A, Citrate hydro-lyase), EC 4.2.1.3
   Citrate ⇌ H2O + cis-Aconitate  (cytosol)
   Genes: acnB or acnA

7. aconitase (half-reaction B, Isocitrate hydro-lyase), EC 4.2.1.3
   H2O + cis-Aconitate ⇌ Isocitrate  (cytosol)
   Genes: acnB or acnA

8. isocitrate dehydrogenase (NADP), EC 1.1.1.42
   Isocitrate + NADP+ ⇌ 2-Oxoglutarate + NADPH + CO2  (cytosol)
   Genes: icd or icd

9. 2-Oxogluterate dehydrogenase, EC 1.2.1.52, 1.2.4.2, 1.8.1.4
   2-Oxoglutarate + CoA + NAD+ → NADH + Succinyl-CoA + CO2  (cytosol)
   Genes: sucA and lpd and sucB

10. Citrate lyase, EC 4.1.3.6
   Citrate → Acetate + Oxaloacetate  (cytosol)
   Genes: citE and citD and citF

11. malate oxidase, EC 1.1.5.4
   L-Malate + O2 ⇌ Hydrogen peroxide + Oxaloacetate  (cytosol)

12. Malate dehydrogenase (ubiquinone 8 as acceptor)
   L-Malate + Ubiquinone-8 → Ubiquinol-8 + Oxaloacetate  (cytosol)
   Genes: mqo

13. Malate dehydrogenase (menaquinone 8 as acceptor)
   L-Malate + Menaquinone 8 → Menaquinol 8 + Oxaloacetate  (cytosol)
   Genes: mqo

14. fumarate reductase
   Fumarate + Menaquinol 8 → Succinate + Menaquinone 8  (cytosol)
   Genes: frdA and frdC and frdB and frdD

Subsystem: Citric Acid Cycle